Reactions with no subsystem in an organism or community that the file does not name
Subsystem of 1496.5983.PATRIC.KEGGprot.bhi (csbl/cdifficile_diet_interactions), a genome-scale metabolic model of an organism or community that the file does not name. It holds 105 reactions and 180 genes.
Identifiers like cdf:CD630_22310 are KEGG genes, often of other species, which seem to stand in for this genome's matching genes.

1. Hydrogen Sulfide Nadp Oxidoreductase
   3 H2O + NADP + H2S ⇌ NADPH + 5 H+ + Sulfite  (cytosol)
   Genes: cdf:CD630_22310 or tto:Thethe_01567 or cdf:CD630_22330 or cdf:CD630_22320

2. O3-Acetyl-L-serine acetate-lyase (adding hydrogen sulfide), EC 2.5.1.47, 2.5.1.49
   H2S2O3 + O-Acetyl-L-serine + trdrd ⇌ Acetate + H+ + Sulfite + L-Cysteine + trdox  (cytosol)
   Genes: cdf:CD630_18250 or cdf:CD630_16650 or cdf:CD630_15940 or sha:SH0593 or pfla:Pflav_073950

3. Citrate Oxaloacetate-Lyase (Forming Acetate From The Pro-S Carboxymethyl Group Of Citrate), EC 4.1.3.6
   Citrate ⇌ Oxaloacetate + Acetate  (cytosol)
   Genes: abri:DFR85_13855

4. thiazole phosphate synthesis
   ATP + L-Tyrosine + L-Cysteine + 1-deoxy-D-xylulose5-phosphate → 4-Hydroxy-benzylalcohol + H2O + CO2 + PPi + AMP + L-Alanine + 2 H+ + 4-Methyl-5--2-phosphoethyl-thiazole  (cytosol)

5. N-Acetylmuramoyl-Ala amidohydrolase, EC 3.5.1.28
   N-Acetylmuramoyl-Ala + H2O ⇌ N-Acetyl-D-muramoate + L-Alanine  (cytosol)
   Genes: pdc:CDIF630_03047 or cdf:CD630_01060 or carg:RSJ17_10895 or cbol:CGC65_22710 or phx:KGNDJEFE_00736 or roc:HF520_02550 or bacq:DOE78_23035 or ctyk:CTK_C04620 or cbk:CLL_A3205 or clt:CM240_0690 or meku:HUW50_01510 or cpo:COPRO5265_1143 or csq:CSCA_5254 or cdf:CD630_27840 or aur:HMPREF9243_1865 or aqt:FN924_06715 or cdc:CD196_1488 or pdc:CDIF630_02416 or fpf:DCC35_18615 or cdrk:B9W14_18950 or pdc:CDIF630_03024 or ctyk:CTK_C04630 or cdc:CD196_2625 or cdf:CD630_07840 or cdf:CD630_35630 or eat:EAT1b_2208 or cno:NT01CX_2157 or pek:FFJ24_018405 or cdf:CD630_18980 or tfr:BR63_12665

6. Protein biosynthesis
   0.5 L-Isoleucine + 0.5 L-Leucine + 0.05 L-Tryptophan + 0.5 L-Alanine + 0.25 L-Arginine + 0.5 L-Asparagine + 0.5 L-Aspartate + 0.05 L-Cysteine + 0.25 L-Glutamine + 0.5 L-Glutamate + 0.5 Glycine + 0.05 L-Histidine + 0.5 L-Lysine + 0.25 L-Methionine + 0.5 L-Phenylalanine + 0.25 L-Proline + 0.5 L-Serine + 0.5 L-Threonine + 0.25 L-Tyrosine + 0.5 L-Valine + H2O + 20 ATP → Protein biosynthesis + 20 ADP + 20 Phosphate  (cytosol)

7. Biomass Reaction
   0.4 Protein biosynthesis + 0.15 RNA transcription + 0.05 DNA replication + 0.05 Lipid + 0.2 Cell Wall polymer + 0.2 Cofactor Pool + 20 H2O + 20 ATP → Biomass + 20 ADP + 20 Phosphate  (cytosol)

8. 4-hydroxy-benzyl-alcohol dehydrogenase
   NAD + 4-Hydroxy-benzylalcohol ⇌ NADH + H+ + p-Hydroxybenzaldehyde  (cytosol)

9. Pled, EC 2.7.7.65
   2 GTP ⇌ 2 PPi + cdiGMP + 2 H+  (cytosol)
   Genes: gtl:EP073_00665 or dds:Ddes_2332 or slim:SCL_1167 or mzi:HWN40_06070 or apai:APAC_0499 or dav:DESACE_08225 or hho:HydHO_1391 or cdrk:B9W14_09790 or mgm:Mmc1_2943 or cthd:CDO33_10005 or pseg:D3H65_14115 or mbu:Mbur_2108 or nap:C3L23_05350 or tjr:TherJR_1765 or mls:MSLAZ_1145 or ddf:DEFDS_0740 or orm:HTY61_05640 or pdc:CDIF630_00650 or marn:LN42_03890 or acp:A2cp1_2397 or mpz:Marpi_0688 or cpaf:C6V80_04745 or mmaz:MmTuc01_3093 or clj:CLJU_c28290 or kst:KSMBR1_1896 or taf:THA_710 or mpy:Mpsy_3013 or afl:Aflv_1936 or caby:Cabys_1654 or cbol:CGC65_22630 or mbu:Mbur_1899 or sul:SYO3AOP1_1477 or deq:XM25_09230 or emt:CPZ25_011810 or ome:OLMES_3581 or rpg:MA5_02515 or pcar:PC2016_2763 or mpli:E1742_00420 or aell:AELL_1564 or ahs:AHALO_2094 or wen:wHa_01880 or amol:AMOL_1366 or mev:Metev_1159 or alp:LPB137_03155 or nap:C3L23_00405

10. Phosphodiesterase (Misleading), EC 3.1.4.52
   H2O + cdiGMP ⇌ 5'-Phosphoguanylyl(3'->5')guanosine + H+  (cytosol)
   Genes: lbq:CKQ53_14005 or cko:CKO_00437 or ksc:CD178_02739 or pzu:PHZ_c0552 or enf:AKI40_0896

11. 2-oxoglutarate synthase, EC 1.2.7.3
   Succinyl-CoA + CO2 + H+ + Reducedferredoxin ⇌ 2-Oxoglutarate + CoA + Oxidizedferredoxin  (cytosol)
   Genes: cdf:CD630_21980 or pdc:CDIF630_02431 or pdc:CDIF630_02672 or cdf:CD630_01180 or pdc:CDIF630_02671 or cdf:CD630_01150 or pdc:CDIF630_02670 or cdf:CD630_01160 or cdf:CD630_01170 or pfu:PF1771 or cdf:CD630_21991 or cdf:CD630_21970 or pdc:CDIF630_02669

12. rxn03282, EC 1.1.1.1
   5beta-Cholestane-3alpha,7alpha,26-triol + NAD ⇌ 3alpha,7alpha-Dihydroxy-5beta-cholestan-26-al + NADH + H+  (cytosol)
   Genes: pfu:PF0075 or toc:Toce_0214

13. 3alpha,7alpha-Dihydroxy-5beta-cholestan-26-al:NAD+ oxidoreductase, EC 1.2.1.3
   H2O + NAD + 3alpha,7alpha-Dihydroxy-5beta-cholestan-26-al ⇌ 3alpha,7alpha-Dihydroxy-5beta-cholestanate + NADH + 2 H+  (cytosol)
   Genes: cdc:CD196_2070

14. UDP-glucose:ditrans,octacis-undecaprenyl-phosphate glucose phosphotransferase, EC 2.7.8.31
   (2Z,6Z,10Z,14Z,18Z,22Z,26Z,30Z,34E,38E)-3,7,11,15,19,23,27,31,35,39,43-undecamethyltetratetraconta-2,6,10,14,18,22,26,30,34,38,42-undecaen-1-yl phosphate + UDP-glucose ⇌ alpha-D-Glucopyranosyl-diphospho-ditrans,octacis-undecaprenol + UMP  (cytosol)
   Genes: pbor:BSF38_00473

15. ATP:N-acetyl-D-glucosamine 1-phosphotransferase, EC 2.7.1.162
   N-Acetyl-beta-D-glucosamine + ATP ⇌ 2-acetamido-2-deoxy-1-O-phosphonato-alpha-D-glucopyranose + ADP + H+  (cytosol)
   Genes: mro:MROS_1678 or rtr:RTCIAT899_CH00165

16. NADH:(quinone-acceptor) oxidoreductase, EC 1.6.5.2
   Vitamin K + NADH + H+ ⇌ Reduced Vitamin K + NAD  (cytosol)
   Genes: bbp:BBPR_1114 or pdc:CDIF630_01622 or faq:G5B39_00275 or dat:HRM2_16600 or cdf:CD630_08100 or dwd:DSCW_49790 or dto:TOL2_C35980 or mhi:Mhar_2273

17. Udp Glucose Nad 6 Oxidoreductase
   H2O + NAD + UDP-glucose → UDPglucuronate + NADH + 4 H+  (cytosol)
   Genes: cdc:CD196_2612

18. CTP:tRNA cytidylyltransferase, EC 2.7.7.72
   tRNA with a 3' cytidine + CTP ⇌ tRNA with a 3' CC + PPi + H+  (cytosol)
   Genes: tle:Tlet_1714 or taci:TDSAC_1224 or cdf:CD630_24660 or carg:RSJ17_11065

19. ATP:tRNA adenylyltransferase, EC 2.7.7.72
   tRNA with a 3' CC + ATP ⇌ tRNA with a 3' CCA end + PPi + H+  (cytosol)
   Genes: tle:Tlet_1714 or taci:TDSAC_1224 or cdf:CD630_24660 or carg:RSJ17_11065

20. Purine-Nucleoside:Phosphate Ribosyltransferase, EC 2.4.2.1
   Purine + Ribose 1-phosphate → Nebularine + Phosphate  (cytosol)
   Genes: cdc:CD196_1084 or ols:Olsu_1422

21. 6-Phospho-Beta-D-Glucosyl-(1->4)-D-Glucose 6-Phosphoglucohydrolase, EC 3.2.1.86
   cellobiose 6-phoshate + H2O ⇌ beta-D-Glucose + beta-D-Glucose 6-phosphate  (cytosol)
   Genes: cdf:CD630_31360 or cdc:CD196_2731 or pdc:CDIF630_03362 or cdf:CD630_31240 or cdf:CD630_31150 or cdf:CD630_30960 or cdf:CD630_30950 or cdf:CD630_08180 or cdf:CD630_03890

22. ATP:adenylylsulfate 3'-phosphotransferase, EC 2.7.1.25
   ATP + Adenylylselenate ⇌ 3'-Phosphoadenylylselenate + ADP + H+  (cytosol)
   Genes: age:AA314_06455 or azz:DEW08_13305 or cace:CACET_c13400 or siw:GH266_22410 or dvn:HQ394_03370 or rpd:RPD_1153

23. [enzyme]-S-sulfanylcysteine:tRNA-uridine sulfurtransferase(ATP-hydrolysing), EC 2.8.1.4
   tRNA uridine + C15812 + ATP ⇌ tRNA containing s2U + C15811 + PPi + AMP  (cytosol)
   Genes: pdc:CDIF630_01434 or rxy:Rxyl_1354

24. Aconitate Hydratase, Glyoxysome, EC 4.2.1.3
   Citrate ⇌ Isocitrate  (cytosol)
   Genes: cdf:CD630_08330

25. Methanol Hydrogen Peroxide Oxidoreductase, EC 1.11.1.21, 1.11.1.6, 1.11.1.7
   Methanol + H2O2 → Formaldehyde + 2 H2O  (cytosol)
   Genes: rsa:RSal33209_0845

26. 3'(2'),5'-BISPHOSPHATE-NUCLEOTIDASE-RXN, EC 3.1.3.7
   H2O + Adenosine 3-5-bisphosphate → Phosphate + AMP  (cytosol)
   Genes: cdc:CD196_1175 or kst:KSMBR1_2007 or txy:Thexy_1257 or dal:Dalk_2742 or oho:Oweho_1258

27. Se-Adenosylselenohomocysteine hydrolase, EC 3.3.1.1
   Se-Adenosylselenohomocysteine + H2O ⇌ Selenohomocysteine + Adenosine  (cytosol)
   Genes: prg:RB151_009590

28. Dihydrolipoamide Dehydrogenase, EC 1.8.1.4
   Dihydrolipoamide + NAD ⇌ NADH + H+ + Lipoamide  (cytosol)
   Genes: cdc:CD196_0669 or cdc:CD196_0040

29. PYRUVATEDECARB-RXN, EC 1.2.4.1
   Lipoamide + Pyruvate + H+ → S-Acetyldihydrolipoamide + CO2  (cytosol)
   Genes: lhf:JCM16775_0837 or smf:Smon_1218

30. 3-Methyl-2-Oxobutanoate:Lipoamide Oxidoreductase(Decarboxylating And Acceptor-2-Methylpropanoylating), EC 1.2.4.4
   H+ + 3-Methyl-2-oxobutanoate + Lipoamide → S-(2-Methylpropionyl)-dihydrolipoamide + CO2  (cytosol)
   Genes: vbs:EGM51_15505

31. 2-oxoisovalerate dehydrogenase, putative / 3-methyl-2-oxobutanoate dehydrogenase, putative / branched-chain alpha-keto acid dehydrogenase E1 alpha subunit, putative, EC 1.2.4.4
   2-Oxo-3-methylvalerate + H+ + Lipoamide ⇌ S-(2-Methylbutanoyl)-dihydrolipoamide + CO2  (cytosol)
   Genes: vbs:EGM51_15505

32. Nicotinate Nucleotide Pyrophosphate Phosphoribosyltransferase Carboxylating
   3 Quinolinate + H+ + 5 PRPP → 6 PPi + 13 CO + 3 Nicotinate ribonucleotide  (cytosol)
   Genes: pdc:CDIF630_02610

33. acetyl-CoA:corrinoid protein O-acetyltransferase, EC 2.3.1.169
   Acetyl-CoA + Corrinoid + 2 H+ ⇌ CoA + CO + Methylcorrinoid  (cytosol)
   Genes: cdf:CD630_07280

34. Monocarboxylic acid amide amidohydrolase, EC 3.5.1.4
   Monocarboxylic acid amide + H2O ⇌ Carboxylic acid + NH3  (cytosol)
   Genes: fbt:D770_25305 or lagg:B0E33_10030 or vei:Veis_0353

35. Histidinol dehydrogenase, EC 1.1.1.23
   H2O + 2 NAD + L-Histidinol ⇌ 2 NADH + 3 H+ + L-Histidine  (cytosol)
   Genes: cdf:CD630_15820

36. tRNA-guanine:queuine tRNA-ribosyltransferase, EC 2.4.2.29
   Base Q + tRNA guanine ⇌ tRNA queuine + Guanine  (cytosol)
   Genes: psf:PSE_3210 or cdf:CD630_28020

37. 2-Propyn-1-al:NAD+ oxidoreductase, EC 1.2.1.3
   2-Propyn-1-al + H2O + NAD ⇌ Propynoate + NADH + 2 H+  (cytosol)
   Genes: cdc:CD196_2070

38. Diphthine:ammonia ligase (ADP-forming), EC 6.3.1.14, 6.3.2.22
   Diphthine + ATP + NH3 ⇌ Diphthamide + ADP + Phosphate + H+  (cytosol)
   Genes: pdc:CDIF630_01578

39. 2-dehydro-L-idonate:NADP+ 5-oxidoreductase, EC 1.1.1.274
   2-Dehydro-D-galactonate + NADP ⇌ 2,5-diketo-D-gluconate + NADPH + H+  (cytosol)
   Genes: lsi:HN6_00126

40. (S)-2-Aceto-2-hydroxybutanoate pyruvate-lyase (carboxylating), EC 2.2.1.6
   2-Hydroxyethyl-ThPP + 2-Oxobutyrate ⇌ 2-Aceto-2-hydroxybutanoate + TPP  (cytosol)
   Genes: cdc:CD196_1437

41. 2-Acetolactate pyruvate-lyase (carboxylating), EC 2.2.1.6
   Pyruvate + 2-Hydroxyethyl-ThPP ⇌ TPP + ALCTT  (cytosol)
   Genes: cdc:CD196_1437

42. Atp:L-Selenomethione S-Adenosyltransferase, EC 2.5.1.6
   H2O + ATP + Selenomethionine ⇌ Se-Adenosylselenomethionine + Phosphate + PPi + H+  (cytosol)
   Genes: tex:Teth514_1243 or cdf:CD630_01300

43. precorrin-6Y C5,15-methyltransferase (decarboxylating), EC 2.1.1.132
   2 S-Adenosyl-L-methionine + Cobalt-precorrin 6B ⇌ Cobalt-precorrin 8 + CO2 + 2 S-Adenosyl-homocysteine + H+  (cytosol)
   Genes: cdc:CD196_3203 or cdf:CD630_34280

44. UDP-N-acetyl-D-glucosamine:protein-O-beta-N-acetyl-D-glucosaminyl transferase, EC 2.4.1.255
   [Protein]-L-serine + UDP-N-acetylglucosamine ⇌ [Protein]-3-O-(N-acetyl-D-glucosaminyl)-L-serine + UDP  (cytosol)
   Genes: aba:Acid345_4728

45. (5-L-Glutamyl)-Peptide:Se-Methylselenocysteine 5-Glutamyltransferase, EC 2.3.2.2
   Se-Methylselenocysteine + (5-L-Glutamyl)-peptide ⇌ 5-L-Glutamyl-Se-methylselenocysteine + Peptide  (cytosol)
   Genes: cdf:CD630_15340

46. gamma-glutamyltranspeptidase family protein, EC 2.3.2.2
   Leukotriene C4 + H2O ⇌ LTD4 + 2-Aminoglutaric acid  (cytosol)
   Genes: cdf:CD630_15340

47. Gamma Glutamyl Beta Aminopropiononitrile Amidohydrolase
   2-Aminoglutaric acid + H+ + L-3-Cyanoalanine → gamma-Glutamyl-3-aminopropiononitrile + H2O + CO2  (cytosol)
   Genes: cdf:CD630_15340

48. Sterol Nadph Oxygen Oxidoreductase 14 Methyl Cleaving
   2 Obtusifoliol + 2 NADPH + 3 O2 → 2 delta8,14 -Sterol + 2 H2O + 2 NADP + 2 Formate + 4 H+  (cytosol)
   Genes: mmob:F6R98_20975

49. Lanosterol Nadph Oxygen Oxidoreductase 14 Methyl Cleaving
   2 Lanosterol + 2 NADPH + 3 O2 → 2 4,4-Dimethyl-5alpha-cholesta-8,14,24-trien-3beta-ol + 2 H2O + 2 NADP + 2 Formate + 4 H+  (cytosol)
   Genes: mmob:F6R98_20975

50. dTDPglucose 4-epimerase, EC 5.1.3.2
   dTDPglucose ⇌ dTDP-galactose  (cytosol)
   Genes: cdf:CD630_27140

51. Fructokinase, EC 2.7.1.1, 2.7.1.4
   ATP + D-Fructose ⇌ ADP + H+ + D-fructose-6-phosphate  (cytosol)
   Genes: cdc:CD196_1726

52. Cytochrome C Oxidase, EC 1.7.2.1, 1.9.3.1
   4 Cytochrome c2+ + O2 + 4 H+ ⇌ 4 Cytochrome c3+ + 2 H2O  (cytosol)
   Genes: hhy:Halhy_4875

53. Cyanoglycoside glucohydrolase, EC 3.2.1.21
   Cyanoglycoside + H2O ⇌ Cyanohydrin + D-Glucose  (cytosol)
   Genes: now:GBF35_11770

54. 4-(phosphonooxy)threonine:NAD oxidoreductase, EC 1.1.1.262
   NAD + 4-(Phosphonooxy)-threonine → NADH + CO2 + 3-Amino-2-oxopropyl phosphate  (cytosol)
   Genes: rhj:HZY79_12550

55. RNA transcription
   0.5 CTP + 0.5 UTP + 2 ATP + 0.5 GTP + H2O → RNA transcription + 2 ADP + 2 Phosphate + PPi  (cytosol)

56. 4-Hydroxybenzoate,Nad(P)H:Oxygen Oxidoreductase (1-Hydroxylating, Decarboxylating), EC 1.14.13.64
   NADH-P-OR-NOP + O2 + 2 H+ + 4-Hydroxybenzoate ⇌ NAD(P)+ + H2O + CO2 + Quinol  (cytosol)

57. 4-Aminobenzoate Hydroxylase, EC 1.14.13.27
   O2 + 2 H+ + ABEE + NADH-P-OR-NOP ⇌ H2O + CO2 + p-Aminophenol + NAD(P)+  (cytosol)

58. mevalonate kinase (gtp)
   GTP + Mevalonic acid ⇌ 5-phosphomevalonate + GDP + H+  (cytosol)

59. diacylglycerol kinase (n-C14:0), EC 2.7.1.107
   1,2-Diacyl-sn-glycerol ditetradecanoyl + ATP ⇌ 1,2-ditetradecanoyl-sn-glycerol 3-phosphate + ADP  (cytosol)

60. Phospholipase A1 (phosphatidate, n-C14:0) (periplasm), EC 3.1.1.32
   H2O + 1,2-ditetradecanoyl-sn-glycerol 3-phosphate ⇌ Myristic acid + 2-tetradecanoyl-sn-glycerol 3-phosphate + H+  (cytosol)

61. Lysophospholipase L2 (2-acylglycerophosphotidate, n-C14:0), EC 3.1.1.5
   H2O + 2-tetradecanoyl-sn-glycerol 3-phosphate ⇌ 2 H+ + Glycerol-3-phosphate + Myristic acid  (cytosol)

62. Phosphatidylglycerol synthase (n-C16:0), EC 2.7.8.5
   CDP-1,2-dihexadecanoylglycerol + Glycerol-3-phosphate ⇌ Phosphatidylglycerophosphate dihexadecanoyl + CMP  (cytosol)

63. Lipid composition
   0.005 Phosphatidylglycerophosphate ditetradecanoyl + 0.005 Phosphatidylglycerophosphate dihexadecanoyl + 0.005 Phosphatidylglycerol dioctadecanoyl + 0.005 Diglucosyl-1,2 dipalmitoylglycerol + 0.005 Diglucosyl-1,2 dimyristoylglycerol + 0.005 Monoglucosyl-1,2 dipalmitoylglycerol + 0.005 Monoglucosyl-1,2 dimyristoylglycerol → Lipid  (cytosol)

64. Lysophospholipase L2 (2-acylglycerophosphotidate, n-C18:0), EC 3.1.1.5
   2-octadecanoyl-sn-glycerol 3-phosphate + H2O ⇌ ocdca + 2 H+ + Glycerol-3-phosphate  (cytosol)

65. Lysophospholipase L2 (2-acylglycerophosphotidate, n-C16:0), EC 3.1.1.5
   H2O + 2-hexadecanoyl-sn-glycerol 3-phosphate ⇌ 2 H+ + Glycerol-3-phosphate + Palmitate  (cytosol)

66. Phosphatidylglycerol synthase (n-C14:0), EC 2.7.8.5
   CDP-1,2-ditetradecanoylglycerol + Glycerol-3-phosphate ⇌ Phosphatidylglycerophosphate ditetradecanoyl + CMP  (cytosol)

67. Phospholipase A1 (phosphatidate, n-C16:0) (periplasm), EC 3.1.1.32
   1,2-dihexadecanoyl-sn-glycerol 3-phosphate + H2O ⇌ 2-hexadecanoyl-sn-glycerol 3-phosphate + H+ + Palmitate  (cytosol)

68. Phospholipase A1 (phosphatidate, n-C18:0) (periplasm), EC 3.1.1.32
   H2O + 1,2-dioctadecanoyl-sn-glycerol 3-phosphate ⇌ H+ + ocdca + 2-octadecanoyl-sn-glycerol 3-phosphate  (cytosol)

69. CDP-Diacylglycerol pyrophostatase (n-C14:0), EC 3.6.1.26
   CDP-1,2-ditetradecanoylglycerol + H2O ⇌ CMP + H+ + 1,2-ditetradecanoyl-sn-glycerol 3-phosphate  (cytosol)

70. myristoyl-UDP-glucosyltransferase (monoglucosyl)
   UDP-glucose + 1,2-Diacyl-sn-glycerol ditetradecanoyl ⇌ Monoglucosyl-1,2 dimyristoylglycerol + UDP  (cytosol)

71. myristoyl-UDP-glucosyltransferase (diglucosyl)
   UDP-glucose + Monoglucosyl-1,2 dimyristoylglycerol ⇌ Diglucosyl-1,2 dimyristoylglycerol + UDP  (cytosol)

72. Sodium Pump, EC 3.6.3.9, 7.2.2.l
   H2O [extracellular] + 2 K+ [extracellular] + 3 Na+ [extracellular] + ATP [cytosol] ⇌ 2 K+ [cytosol] + 3 Na+ [cytosol] + ADP [cytosol] + Phosphate [cytosol] + H+ [cytosol]

73. nitrite oxidase
   O2 + 2 Nitrite → 2 Nitrate + 2 H+  (cytosol)

74. alcohol dehydrogenase [NAD(P)+], EC 1.1.1.71
   NAD + H+ + Fenchyl alcohol ⇌ NADH + (R)-(+)-Citronellal  (cytosol)

75. Aldehyde Dehydrogenase [Nad(P)+], EC 1.2.1.5
   (R)-(+)-Citronellal + H2O + NAD ⇌ NADH + Decanoate  (cytosol)

76. CDP-Diacylglycerol pyrophostatase (n-C16:0), EC 3.6.1.26
   CDP-1,2-dihexadecanoylglycerol + H2O ⇌ CMP + H+ + 1,2-dihexadecanoyl-sn-glycerol 3-phosphate  (cytosol)

77. diacylglycerol kinase (n-C16:0), EC 2.7.1.107
   1,2-Diacyl-sn-glycerol dihexadecanoyl + ATP ⇌ ADP + 1,2-dihexadecanoyl-sn-glycerol 3-phosphate  (cytosol)

78. 4-amino-2-methyl-5-phosphomethylpyrimidine synthetase
   H2O + AIR → 2 Formate + 4 H+ + 4-Amino-5-phosphomethyl-2-methylpyrimidine  (cytosol)

79. Peptidoglycan synthesis
   Undecaprenyl-diphospho-N-acetylmuramoyl-(N-acetylglucosamine)-L-alanyl-gamma-D-glutamyl-L-lysyl-D-alanyl-D-alanine + Undecaprenyl-diphospho-N-acetylmuramoyl--N-acetylglucosamine-L-ala-D-glu-meso-2-6-diaminopimeloyl-D-ala-D-ala + 4 ATP + H2O → generic peptidoglycan (mass) + Bactoprenyl diphosphate + 0.5 D-Alanine + 4 ADP + 4 Phosphate  (cytosol)

80. Gram positive cell wall biosynthesis
   0.05 Teichoic acid + 1.5 generic peptidoglycan (mass) → Cell Wall polymer  (cytosol)

81. Deoxycytidine kinase, EC 2.7.1.74
   ATP + Deoxycytidine → H+ + dCMP + dGDP  (cytosol)

82. Protoporphyrinogen oxidase, EC 1.3.3.4
   3 O2 + 6 H+ + ProtoporphyrinogenIX ⇌ 6 H2O + Protoporphyrin  (cytosol)

83. Teichoic acid biosynthesis
   N-Acetyl-beta-D-mannosaminyl-1,4-N-acetyl-D- glucosaminyldiphosphoundecaprenol + CDPglycerol → CMP + Teichoic acid  (cytosol)

84. DNA replication
   dATP + 0.5 dCTP + TTP + 0.5 dGTP + 4 ATP + H2O → DNA replication + 4 ADP + 4 Phosphate + PPi  (cytosol)

85. palmitoyl-UDP-glucosyltransferase (monoglucosyl)
   UDP-glucose + 1,2-Diacyl-sn-glycerol dihexadecanoyl ⇌ UDP + Monoglucosyl-1,2 dipalmitoylglycerol  (cytosol)

86. palmitoyl-UDP-glucosyltransferase (diglucosyl)
   Monoglucosyl-1,2 dipalmitoylglycerol + UDP-glucose ⇌ Diglucosyl-1,2 dipalmitoylglycerol + UDP  (cytosol)

87. rxn41598_c, EC 1.18.6.2
   40 H2O + 40 ATP + N2 + 12 Reduced-ferredoxins ⇌ 40 ADP + 40 Phosphate + 2 NH3 + 26 H+ + 3 H2 + 12 Oxidized-ferredoxins  (cytosol)

88. RXN-11289
   Isopentenyldiphosphate + DMAPP + H2 ⇌ neryl diphosphate + PPi + 4 H+  (cytosol)

89. RXN-11280
   neryl diphosphate + 3 H+ ⇌ neryl cation + PPi  (cytosol)

90. RXN-11281
   neryl cation ⇌ alpha-terpinyl cation + H2  (cytosol)

91. 1,2-Dihydroxy-1,2-dihydrophenylacetyl-CoA Hydratase/Isomerase/Ketothiolase complex
   1,2-Dihydroxy-1,2-dihydrophenylacetyl-CoA + 2 H2O + CoA ⇌ Acetyl-CoA + H+ + (3S)-3-Hydroxyadipyl-CoA + H2  (cytosol)

92. Acetyl-Coa Carboxylase (Biotin-Dependent), EC 6.4.1.2
   Acetyl-CoA + Carboxybiotin-carboxyl-carrier protein ⇌ Malonyl-CoA + Holo-[carboxylase]  (cytosol)
   Genes: cdf:CD630_19370 or cdf:CD630_19360

93. B-Ketoacyl Synthetase (Palmitate, N-C16:0)
   14 NADPH + Acetyl-CoA + 20 H+ + 7 Malonyl-CoA → 6 H2O + 14 NADP + 8 CoA + 7 CO2 + Palmitate  (cytosol)

94. b-ketoacyl synthetase (n-C18:1)
   15 NADPH + Acetyl-CoA + 22 H+ + 8 Malonyl-CoA ⇌ octadecenoate + 7 H2O + 15 NADP + 9 CoA + 8 CO2  (cytosol)

95. Fatty acid oxidation (octadecenoate)
   8 H2O + ATP + 8 NAD + 9 CoA + 7 FAD + octadecenoate ⇌ 8 NADH + PPi + AMP + 9 Acetyl-CoA + 9 H+ + 7 FADH2  (cytosol)

96. fatty acid synthase (n-C8:0), lumped reaction
   6 NADPH + Acetyl-CoA + 8 H+ + 3 Malonyl-CoA → 2 H2O + 6 NADP + 4 CoA + 3 CO2 + octanoate  (cytosol)

97. fatty acid synthase (n-C10:0)
   octanoate + 2 NADPH + 3 H+ + Malonyl-CoA → Decanoate + H2O + 2 NADP + CoA + CO2  (cytosol)

98. B-Ketoacyl Synthetase (Octadecanoate)
   16 NADPH + Acetyl-CoA + 23 H+ + 8 Malonyl-CoA → 7 H2O + 16 NADP + 9 CoA + 8 CO2 + ocdca  (cytosol)

99. Cofactor Pool
   0.005 BIOT + 0.005 PAN + 0.005 Pyridoxol + 0.005 Folate + 0.005 Nicotinamide + 0.005 ABEE + 0.005 Riboflavin + 0.005 Thiamin + 0.005 Co2+ + 0.005 Mn2+ + 0.005 Mg + 0.005 Na+ + 0.005 Ca2+ + 0.005 Fe2+ + 0.005 K+ + 0.005 Cl- + 0.005 Acetyl-CoA + 0.0005 CoA + 0.0005 FAD + 0.005 NAD + 0.005 NADH + 0.005 NADP + 0.005 NADPH + 0.005 ATP + 0.005 ADP + 0.5 Phosphate + 0.005 PPi + 0.005 GTP + 0.005 GDP → Cofactor Pool  (cytosol)

100. b-ketoacyl synthetase (n-C14:0)
   12 NADPH + Acetyl-CoA + 17 H+ + 6 Malonyl-CoA → 5 H2O + 12 NADP + 7 CoA + 6 CO2 + Myristic acid  (cytosol)

101. biotin carboxylase, EC 6.3.4.14
   H2CO3 + ATP + Holo-[carboxylase] ⇌ Carboxybiotin-carboxyl-carrier protein + ADP + Phosphate + H+  (cytosol)
   Genes: cdf:CD630_19380

102. Phenylacetyl-CoA oxygenase/reductase
   O2 + Phenylacetyl-CoA + H2 ⇌ 1,2-Dihydroxy-1,2-dihydrophenylacetyl-CoA  (cytosol)

103. RXN-11287
   alpha-terpinyl cation ⇌ (-)-beta-Phellandrene + H+  (cytosol)

104. cardiolipin hydrolase (periplasm, n-C18:0)
   cardiolipin tetraoctadecanoyl + H2O ⇌ 1,2-dioctadecanoyl-sn-glycerol 3-phosphate + Phosphatidylglycerol dioctadecanoyl  (cytosol)

105. cardiolipin synthase (periplasmic, n-C18:0)
   2 Phosphatidylglycerol dioctadecanoyl ⇌ Glycerol + cardiolipin tetraoctadecanoyl  (cytosol)